One subsystem of SRR9205688.asm1 (Gibbons-Lab/2021_microbiome_course_data), a genome-scale metabolic model of an organism or community that the file does not name: 16 reactions and 15 genes.
The model file names no subsystems; reactions are grouped by the subsystem or pathway that their identifiers have in BiGG, VMH, KEGG or MetaCyc, so a group may be only a fragment of its pathway.

1. Alkaline phosphatase  Dihydroneopterin, EC 3.1.3.1
   2-Amino-4-hydroxy-6-(erythro-1,2,3-trihydroxypropyl)dihydropteridine triphosphate + 3 H2O => Dihydroneopterin + 2 H+ + 3 Phosphate  (cytosol)
   Genes: k141_26_29 or k141_65_35
   KEGG R04620; MetaNetX MNXR139295

2. Folate reductase, EC 1.5.1.3
   Folate + Nicotinamide adenine dinucleotide phosphate - reduced + H+ => 7,8-Dihydrofolate + Nicotinamide adenine dinucleotide phosphate  (cytosol)
   Genes: k141_37_93
   Rhea 31103, 31104; KEGG R02236; MetaNetX MNXR97400

3. Formimidoyltransferase cyclodeaminase reversible, EC 4.3.1.4
   5-Formiminotetrahydrofolate + 2 H+ => 5,10-Methenyltetrahydrofolate + Ammonium  (cytosol)
   Genes: k141_59_13
   Rhea 22736, 22737; KEGG R02302; MetaNetX MNXR99667

4. Methenyltetrahydrofolate cyclohydrolase, EC 1.5.1.15, 3.5.4.9
   H2O + 5,10-Methenyltetrahydrofolate <=> 10-Formyltetrahydrofolate + H+  (cytosol)
   Genes: k141_27_22
   Rhea 23700, 23701; KEGG R01655; MetaNetX MNXR101748

5. Methenyltetrahydrofolate cyclohydrolase, EC 1.5.1.15, 3.5.4.9
   H2O + 5,10-Methenyltetrahydrofolate => 10-Formyltetrahydrofolate + H+  (cytosol)
   Genes: k141_27_22
   Rhea 23700, 23701; KEGG R01655; MetaNetX MNXR101748

6. Methylenetetrahydrofolate dehydrogenase (NADP), EC 1.5.1.5
   5,10-Methylenetetrahydrofolate + Nicotinamide adenine dinucleotide phosphate <=> 5,10-Methenyltetrahydrofolate + Nicotinamide adenine dinucleotide phosphate - reduced  (cytosol)
   Genes: k141_27_22
   Rhea 22812, 22813; KEGG R01220; MetaNetX MNXR101749

7. Tetrahydrofolate aminomethyltransferase, EC 2.1.2.10
   H2O + 5,10-Methenyltetrahydrofolate => 5-Formyltetrahydrofolate + H+  (cytosol)
   Genes: k141_59_58
   Rhea 34767, 34768; KEGG R02300; MetaNetX MNXR99614

8. Aminomethyltransferase, EC 2.1.2.10
   5-Formyltetrahydrofolate + H+ => H2O + 5,10-Methenyltetrahydrofolate  (cytosol)
   Genes: k141_37_18
   Rhea 34767, 34768; KEGG R02300; MetaNetX MNXR99614

9. 5-Formyltetrahydrofolate, EC 2.1.2.5
   5-Formyltetrahydrofolate + L-Glutamate => N-Formyl-L-glutamate + 5,6,7,8-Tetrahydrofolate  (cytosol)
   Genes: k141_59_13
   Rhea 23240, 23241; KEGG R03189; MetaNetX MNXR100282

10. Formate-tetrahydrofolate ligase, EC 6.3.4.3
   ATP + Formate + 5,6,7,8-Tetrahydrofolate => 10-Formyltetrahydrofolate + ADP + Phosphate  (cytosol)
   Genes: k141_27_22
   Rhea 20221, 20222; KEGG R00943; MetaNetX MNXR99672

11. Glycine Cleavage System, EC 1.4.4.2, 1.8.1.4, 2.1.2.10
   Glycine + Nicotinamide adenine dinucleotide + 5,6,7,8-Tetrahydrofolate => CO2 + 5,10-Methylenetetrahydrofolate + Nicotinamide adenine dinucleotide - reduced + Ammonium  (cytosol)
   Genes: k141_23_403 or (k141_23_342 and k141_24_171 and k141_37_18) or (k141_23_342 and k141_23_403 and k141_24_171 and k141_37_18)
   Rhea 27758, 27759; KEGG R01221; MetaNetX MNXR100330

12. Methylenetetrahydrofolate dehydrogenase  NAD, EC 1.5.1.15
   5,10-Methylenetetrahydrofolate + Nicotinamide adenine dinucleotide => 5,10-Methenyltetrahydrofolate + Nicotinamide adenine dinucleotide - reduced  (cytosol)
   Genes: k141_27_22
   Rhea 22892, 22893; KEGG R01218; MetaNetX MNXR101750

13. 5 10 methylenetetrahydrofolatereductase  NADPH, EC 1.5.1.20
   2 H+ + 5,10-Methylenetetrahydrofolate + Nicotinamide adenine dinucleotide phosphate - reduced => 5-Methyltetrahydrofolate + Nicotinamide adenine dinucleotide phosphate  (cytosol)
   Genes: k141_70_46 or k141_70_47
   Rhea 19817, 19818; KEGG R01224; MetaNetX MNXR101752

14. Glycolaldehyde dehydrogenase, EC 1.2.1.21
   Glycolaldehyde + H2O + Nicotinamide adenine dinucleotide => Glycolate + 2 H+ + Nicotinamide adenine dinucleotide - reduced  (cytosol)
   Rhea 20001, 20002; KEGG R01333; MetaNetX MNXR100060

15. 2-amino-4-hydroxy-6-hydroxymethyldihydropteridine diphosphokinase
   2 Amino 4 hydroxy 6 hydroxymethyl 7 8 dihydropteridine + ATP => 2 Amino 4 hydroxy 6 hydroxymethyl 7 8 dihydropteridine diphosphate + AMP + H+  (cytosol)
   Genes: k141_58_110 or k141_58_38
   MetaNetX MNXR138523

16. Dihydropteroate synthase, EC 2.5.1.15
   2 Amino 4 hydroxy 6 hydroxymethyl 7 8 dihydropteridine diphosphate + 4-Aminobenzoate => Dihydropteroate + Diphosphate  (cytosol)
   Genes: k141_44_204
   MetaNetX MNXR143108

Genes: k141_26_29, k141_65_35, k141_44_204, k141_37_93, k141_37_18, k141_59_13, k141_27_22, k141_23_403, k141_23_342, k141_24_171, k141_58_110, k141_58_38, k141_70_46, k141_70_47, k141_59_58

Subsystem: Folate Metabolism